One subsystem of 1622075.0 (lanl/friendlyNets), a genome-scale metabolic model of Olsenella massiliensis: 5 reactions and 4 genes.
The model file names no subsystems; reactions are grouped by the subsystem or pathway that their identifiers have in BiGG, VMH, KEGG or MetaCyc, so a group may be only a fragment of its pathway.

1. ATP:pyridoxal 5'-phosphotransferase, EC 2.7.1.35
   Pyridoxal + ATP → Pyridoxal phosphate + ADP + H+  (cytosol)
   Genes: WP_058270801.1 or WP_058271177.1

2. O-Phospho-4-hydroxy-L-threonine phospho-lyase (adding water), EC 4.2.3.1
   4-(Phosphonooxy)-threonine + H2O → 4-Hydroxy-L-threonine + Phosphate  (cytosol)
   Genes: WP_058270173.1

3. ATP:pyridoxine 5'-phosphotransferase, EC 2.7.1.-, 2.7.1.35
   Pyridoxol + ATP → Pyridoxine phosphate + ADP + H+  (cytosol)
   Genes: WP_058270801.1 or WP_058271177.1

4. ATP:pyridoxal 5'-phosphotransferase, EC 2.7.1.35
   PM + ATP → Pyridoxamine phosphate + ADP + H+  (cytosol)
   Genes: WP_058270801.1 or WP_058271177.1

5. O-Phospho-4-hydroxy-L-threonine:2-oxoglutarate aminotransferase, EC 2.6.1.52
   2-Oxoglutarate + 4-(Phosphonooxy)-threonine ⇌ 2-Oxo-3-hydroxy-4-phosphobutanoate + L-Glutamate  (cytosol)
   Genes: WP_058270594.1

Genes: WP_058270801.1, WP_058271177.1, WP_058270173.1, WP_058270594.1

Subsystem: Vitamin B6 metabolism